A KEGG organism pathway
Organism: Psychrobacter sp. G (Prokaryotes > Bacteria > other Gammaproteobacteria > Psychrobacter) (part 2 of 2)
Projected from a reference pathway through KEGG orthologs, so not all of it need apply to this organism.

Reaction sequence 13
(7) 2-Methoxy-6-all-trans-polyprenyl-1,4-benzoquinol => 5-Methoxy-2-methyl-3-(all-trans-polyprenyl)benzene-1,4-diol. S-Adenosyl-L-methionine + 2-Methoxy-6-all-trans-polyprenyl-1,4-benzoquinol <=> S-Adenosyl-L-homocysteine + 5-Methoxy-2-methyl-3-(all-trans-polyprenyl)benzene-1,4-diol (R09737, EC 2.1.1.201). Catalysed by demethylmenaquinone methyltransferase / 2-methoxy-6-polyprenyl-1,4-benzoquinol methylase: PSYCG_03735.
(8) 5-Methoxy-2-methyl-3-(all-trans-polyprenyl)benzene-1,4-diol => 3-Demethylubiquinol. 5-Methoxy-2-methyl-3-(all-trans-polyprenyl)benzene-1,4-diol + Reduced acceptor + Oxygen <=> 3-Demethylubiquinol + Acceptor + H2O (R12067, EC 1.14.99.60). Catalysed by 3-demethoxyubiquinol 3-hydroxylase: PSYCG_08715.
(9) 3-Demethylubiquinol => Ubiquinol. S-Adenosyl-L-methionine + 3-Demethylubiquinol <=> S-Adenosyl-L-homocysteine + Ubiquinol (R12657, EC 2.1.1.64). Catalysed by 2-polyprenyl-6-hydroxyphenyl methylase / 3-demethylubiquinone-9 3-methyltransferase: PSYCG_00855.

Reaction sequence 14 (genes listed for only part of it)
(1) GTP => 2,5-Diamino-6-(5-phospho-D-ribosylamino)pyrimidin-4(3H)-one. Reaction R00425 (PSYCG_01445, PSYCG_00715), as in step 1 of reaction sequence 12.
(2) 2,5-Diamino-6-(5-phospho-D-ribosylamino)pyrimidin-4(3H)-one => Dihydroneopterin phosphate. Reaction R11072. No gene is listed for this step.
(3) Dihydroneopterin phosphate => 7,8-Dihydroneopterin. Reaction R04621. No gene is listed for this step.
(4) 7,8-Dihydroneopterin => 6-(Hydroxymethyl)-7,8-dihydropterin. 7,8-Dihydroneopterin <=> Glycolaldehyde + 6-(Hydroxymethyl)-7,8-dihydropterin (R03504, EC 4.1.2.25). Catalysed by 7,8-dihydroneopterin aldolase/epimerase/oxygenase: PSYCG_06330.
(5) 6-(Hydroxymethyl)-7,8-dihydropterin => 6-Hydroxymethyl-7,8-dihydropterin diphosphate. ATP + 6-(Hydroxymethyl)-7,8-dihydropterin <=> AMP + 6-Hydroxymethyl-7,8-dihydropterin diphosphate (R03503, EC 2.7.6.3). Catalysed by 2-amino-4-hydroxy-6-hydroxymethyldihydropteridine diphosphokinase: PSYCG_00825, PSYCG_06335.
(6) From the product of step 4: 6-(Hydroxymethyl)-7,8-dihydropterin => Dihydropteroate. 6-(Hydroxymethyl)-7,8-dihydropterin + 4-Aminobenzoate <=> Dihydropteroate + H2O (R03066, EC 2.5.1.15). Catalysed by dihydropteroate synthase: folP (PSYCG_10950).
(7) From the product of step 5: 6-Hydroxymethyl-7,8-dihydropterin diphosphate => Dihydropteroate. 6-Hydroxymethyl-7,8-dihydropterin diphosphate + 4-Aminobenzoate <=> Diphosphate + Dihydropteroate (R03067, EC 2.5.1.15). Catalysed by dihydropteroate synthase: folP.
(8) Dihydropteroate => Dihydrofolate. ATP + Dihydropteroate + L-Glutamate <=> ADP + Orthophosphate + Dihydrofolate (R02237, EC 6.3.2.12, 6.3.2.17). Catalysed by dihydrofolate synthase / folylpolyglutamate synthase: PSYCG_02630.
(9) Dihydrofolate <=> Tetrahydrofolate. Tetrahydrofolate + NAD+ <=> Dihydrofolate + NADH + H+ (R00936, EC 1.5.1.3). Catalysed by dihydrofolate reductase: PSYCG_12505. Alternatively: Tetrahydrofolate + NADP+ <=> Dihydrofolate + NADPH + H+ (R00939, EC 1.5.1.3). Catalysed by dihydrofolate reductase: PSYCG_12505.

Reaction sequence 15
(1) L-Glutamine => Carbamoyl phosphate. 2 ATP + L-Glutamine + HCO3- + H2O <=> 2 ADP + Orthophosphate + L-Glutamate + Carbamoyl phosphate (R00575, EC 6.3.5.5). Catalysed by carbamoyl-phosphate synthase large subunit: carB (PSYCG_04655); carbamoyl-phosphate synthase small subunit: PSYCG_04660.
(2) Carbamoyl phosphate => N-Carbamoyl-L-aspartate. Carbamoyl phosphate + L-Aspartate <=> Orthophosphate + N-Carbamoyl-L-aspartate (R01397, EC 2.1.3.2). Catalysed by aspartate carbamoyltransferase catalytic subunit: pyrB (PSYCG_02955).
(3) N-Carbamoyl-L-aspartate => (S)-Dihydroorotate. (S)-Dihydroorotate + H2O <=> N-Carbamoyl-L-aspartate (R01993, EC 3.5.2.3). Catalysed by dihydroorotase: PSYCG_02960, PSYCG_10165.
(4) (S)-Dihydroorotate => Orotate. (S)-Dihydroorotate + Quinone <=> Orotate + Hydroquinone (R01868, EC 1.3.5.2). Catalysed by dihydroorotate dehydrogenase: PSYCG_05755.
(5) Orotate + 5-Phospho-alpha-D-ribose 1-diphosphate => Orotidine 5'-phosphate. Orotidine 5'-phosphate + Diphosphate <=> Orotate + 5-Phospho-alpha-D-ribose 1-diphosphate (R01870, EC 2.4.2.10). Catalysed by orotate phosphoribosyltransferase: pyrE (PSYCG_11025).
(6) Orotidine 5'-phosphate => UMP. Orotidine 5'-phosphate <=> UMP + CO2 (R00965, EC 4.1.1.23). Catalysed by orotidine-5'-phosphate decarboxylase: PSYCG_08610.

Reaction sequence 16 (genes listed for only part of it)
(1) D-Erythrose 4-phosphate <=> 4-Phospho-D-erythronate. Reaction R01825. No gene is listed for this step.
(2) 4-Phospho-D-erythronate <=> 2-Oxo-3-hydroxy-4-phosphobutanoate. 4-Phospho-D-erythronate + NAD+ <=> 2-Oxo-3-hydroxy-4-phosphobutanoate + NADH + H+ (R04210, EC 1.1.1.290). Catalysed by erythronate-4-phosphate dehydrogenase: PSYCG_01725.
(3) 2-Oxo-3-hydroxy-4-phosphobutanoate <=> O-Phospho-4-hydroxy-L-threonine. O-Phospho-4-hydroxy-L-threonine + 2-Oxoglutarate <=> 2-Oxo-3-hydroxy-4-phosphobutanoate + L-Glutamate (R05085, EC 2.6.1.52). Catalysed by phosphoserine aminotransferase: PSYCG_07515.
(4) O-Phospho-4-hydroxy-L-threonine => 2-Amino-3-oxo-4-phosphonooxybutyrate. O-Phospho-4-hydroxy-L-threonine + NAD+ <=> 2-Amino-3-oxo-4-phosphonooxybutyrate + NADH + H+ (R05681, EC 1.1.1.262). Catalysed by 4-hydroxythreonine-4-phosphate dehydrogenase: PSYCG_07640.
(5) 2-Amino-3-oxo-4-phosphonooxybutyrate => 3-Amino-2-oxopropyl phosphate. 2-Amino-3-oxo-4-phosphonooxybutyrate <=> 3-Amino-2-oxopropyl phosphate + CO2 (R07406, EC 1.1.1.262). Catalysed by 4-hydroxythreonine-4-phosphate dehydrogenase: PSYCG_07640.
(6) 3-Amino-2-oxopropyl phosphate => Pyridoxine phosphate. 3-Amino-2-oxopropyl phosphate + 1-Deoxy-D-xylulose 5-phosphate <=> Pyridoxine phosphate + Orthophosphate + 2 H2O (R05838, EC 2.6.99.2). Catalysed by pyridoxine 5-phosphate synthase: PSYCG_02110.
(7) Pyridoxine phosphate => Pyridoxal phosphate. Pyridoxine phosphate + Oxygen <=> Hydrogen peroxide + Pyridoxal phosphate (R00278, EC 1.4.3.5). Catalysed by pyridoxamine 5'-phosphate oxidase: PSYCG_05280.

Reaction sequence 17 (genes listed for only part of it)
(1) Sulfur-carrier protein => Adenylyl-[sulfur-carrier protein]. Reaction R07459. No gene is listed for this step.
(2) Adenylyl-[sulfur-carrier protein] => Thiocarboxy-[sulfur-carrier protein]. Reaction R07461. No gene is listed for this step.
(3) New starting compound: L-Tyrosine => Iminoglycine. Reaction R10246. No gene is listed for this step.
(4) 1-Deoxy-D-xylulose 5-phosphate + Iminoglycine + Thiocarboxy-[sulfur-carrier protein] => 2-[(2R,5Z)-2-Carboxy-4-methylthiazol-5(2H)-ylidene]ethyl phosphate. 1-Deoxy-D-xylulose 5-phosphate + Iminoglycine + Thiocarboxy-[sulfur-carrier protein] <=> 2-[(2R,5Z)-2-Carboxy-4-methylthiazol-5(2H)-ylidene]ethyl phosphate + Sulfur-carrier protein + 2 H2O (R10247, EC 2.8.1.10). Catalysed by thiazole synthase: PSYCG_01465.
(5) 2-[(2R,5Z)-2-Carboxy-4-methylthiazol-5(2H)-ylidene]ethyl phosphate => 2-(2-Carboxy-4-methylthiazol-5-yl)ethyl phosphate. Reaction R09977. No gene is listed for this step.
(6) New starting compound: Aminoimidazole ribotide => 4-Amino-2-methyl-5-(phosphooxymethyl)pyrimidine. Aminoimidazole ribotide + S-Adenosyl-L-methionine <=> 4-Amino-2-methyl-5-(phosphooxymethyl)pyrimidine + 5'-Deoxyadenosine + L-Methionine + Formate + CO (R03472, EC 4.1.99.17). Catalysed by phosphomethylpyrimidine synthase: PSYCG_00670.
(7) 4-Amino-2-methyl-5-(phosphooxymethyl)pyrimidine => 4-Amino-5-hydroxymethyl-2-methylpyrimidine diphosphate. ATP + 4-Amino-2-methyl-5-(phosphooxymethyl)pyrimidine <=> ADP + 4-Amino-5-hydroxymethyl-2-methylpyrimidine diphosphate (R04509, EC 2.7.4.7). Catalysed by hydroxymethylpyrimidine/phosphomethylpyrimidine kinase: PSYCG_01100.
(8) 4-Amino-5-hydroxymethyl-2-methylpyrimidine diphosphate + 2-(2-Carboxy-4-methylthiazol-5-yl)ethyl phosphate => Thiamin monophosphate. 4-Amino-5-hydroxymethyl-2-methylpyrimidine diphosphate + 2-(2-Carboxy-4-methylthiazol-5-yl)ethyl phosphate <=> Thiamin monophosphate + Diphosphate + CO2 (R10712, EC 2.5.1.3). Catalysed by thiamine-phosphate pyrophosphorylase: PSYCG_03690.
(9) Thiamin monophosphate => Thiamin diphosphate. ATP + Thiamin monophosphate <=> ADP + Thiamin diphosphate (R00617, EC 2.7.4.16). Catalysed by thiamine-monophosphate kinase: PSYCG_12880.

Reaction sequence 18 (genes listed for only part of it)
(1) L-Valine <=> 3-Methyl-2-oxobutanoic acid. L-Valine + 2-Oxoglutarate <=> 3-Methyl-2-oxobutanoic acid + L-Glutamate (R01214, EC 2.6.1.42). Catalysed by branched-chain amino acid aminotransferase: PSYCG_06160.
(2) 3-Methyl-2-oxobutanoic acid => 2-Dehydropantoate. 5,10-Methylenetetrahydrofolate + 3-Methyl-2-oxobutanoic acid + H2O <=> Tetrahydrofolate + 2-Dehydropantoate (R01226, EC 2.1.2.11). Catalysed by 3-methyl-2-oxobutanoate hydroxymethyltransferase: panB (PSYCG_00830).
(3) 2-Dehydropantoate => (R)-Pantoate. Reaction R02472. No gene is listed for this step.
(4) New starting compound: L-Aspartate => beta-Alanine. L-Aspartate <=> beta-Alanine + CO2 (R00489, EC 4.1.1.11). Catalysed by aspartate 1-decarboxylase: PSYCG_01130.
(5) (R)-Pantoate + beta-Alanine => Pantothenate. ATP + (R)-Pantoate + beta-Alanine <=> AMP + Diphosphate + Pantothenate (R02473, EC 6.3.2.1). Catalysed by pantoate--beta-alanine ligase: panC (PSYCG_00835).

Reaction sequence 19 (genes listed for only part of it)
(1) Tetrahydrofolate => 5,10-Methylenetetrahydrofolate. 5,10-Methylenetetrahydrofolate + Glycine + H2O <=> Tetrahydrofolate + L-Serine (R00945, EC 2.1.2.1). Catalysed by glycine hydroxymethyltransferase: PSYCG_01840.
(2) 5,10-Methylenetetrahydrofolate <=> 5,10-Methenyltetrahydrofolate. 5,10-Methylenetetrahydrofolate + NADP+ <=> 5,10-Methenyltetrahydrofolate + NADPH (R01220, EC 1.5.1.5). Catalysed by methylenetetrahydrofolate dehydrogenase (NADP+) / methenyltetrahydrofolate cyclohydrolase: PSYCG_03500.
(3) 5,10-Methenyltetrahydrofolate <=> 10-Formyltetrahydrofolate. 5,10-Methenyltetrahydrofolate + H2O <=> 10-Formyltetrahydrofolate + H+ (R01655, EC 3.5.4.9). Catalysed by methylenetetrahydrofolate dehydrogenase (NADP+) / methenyltetrahydrofolate cyclohydrolase: PSYCG_03500.
(4) 10-Formyltetrahydrofolate => Tetrahydrofolate. Reaction R00943. No gene is listed for this step.

Further reactions
  Demethylmenaquinol => Menaquinol. Demethylmenaquinol + S-Adenosyl-L-methionine <=> Menaquinol + S-Adenosyl-L-homocysteine (R09736, EC 2.1.1.163). Catalysed by demethylmenaquinone methyltransferase / 2-methoxy-6-polyprenyl-1,4-benzoquinol methylase: PSYCG_03735.
  Cob(II)yrinate a,c diamide => Adenosyl cobyrinate a,c diamide. 2 ATP + 2 Cob(II)yrinate a,c diamide + [Reduced NADPH---hemoprotein reductase] <=> 2 Triphosphate + 2 Adenosyl cobyrinate a,c diamide + [Oxidized NADPH---hemoprotein reductase] (R12184, EC 2.5.1.17). Catalysed by cob(I)alamin adenosyltransferase: PSYCG_05255.
  Dimethylbenzimidazole => N1-(5-Phospho-alpha-D-ribosyl)-5,6-dimethylbenzimidazole. Nicotinate D-ribonucleotide + Dimethylbenzimidazole <=> Nicotinate + N1-(5-Phospho-alpha-D-ribosyl)-5,6-dimethylbenzimidazole + H+ (R04148, EC 2.4.2.21). Catalysed by nicotinate-nucleotide--dimethylbenzimidazole phosphoribosyltransferase: PSYCG_05375.
  N1-(5-Phospho-alpha-D-ribosyl)-5,6-dimethylbenzimidazole => alpha-Ribazole. N1-(5-Phospho-alpha-D-ribosyl)-5,6-dimethylbenzimidazole + H2O <=> alpha-Ribazole + Orthophosphate (R04594, EC 3.1.3.73). Catalysed by alpha-ribazole phosphatase: PSYCG_05385.
  Adenosine-GDP-cobinamide + alpha-Ribazole => Cobamide coenzyme. Cobamide coenzyme + GMP <=> Adenosine-GDP-cobinamide + alpha-Ribazole (R05223, EC 2.7.8.26). Catalysed by adenosylcobinamide-GDP ribazoletransferase: PSYCG_05380.
  Coproporphyrin III => Fe-coproporphyrin III. Fe-coproporphyrin III + 2 H+ <=> Coproporphyrin III + Fe2+ (R11329, EC 4.99.1.9). Catalysed by protoporphyrin/coproporphyrin ferrochelatase: PSYCG_02325.
  D-Glucose 1-phosphate => UDP-glucose. UTP + D-Glucose 1-phosphate <=> Diphosphate + UDP-glucose (R00289, EC 2.7.7.9). Catalysed by UTP--glucose-1-phosphate uridylyltransferase: PSYCG_00790.
  UDP-glucose => UDP-glucuronate. UDP-glucose + H2O + 2 NAD+ <=> UDP-glucuronate + 2 NADH + 2 H+ (R00286, EC 1.1.1.22). Catalysed by UDPglucose 6-dehydrogenase: PSYCG_00800.
  3-Aminopropanal => beta-Alanine. 3-Aminopropanal + NAD+ + H2O <=> beta-Alanine + NADH + H+ (R00904, EC 1.2.1.3). Catalysed by aldehyde dehydrogenase (NAD+): PSYCG_05320.
  8-Amino-7-(carboxyamino)nonanoate => Dethiobiotin. 8-Amino-7-(carboxyamino)nonanoate + ATP <=> Dethiobiotin + ADP + Orthophosphate (R12934, EC 6.3.3.3). Catalysed by dethiobiotin synthetase: PSYCG_02070.
  Chorismate => 4-Amino-4-deoxychorismate. Chorismate + L-Glutamine <=> 4-Amino-4-deoxychorismate + L-Glutamate (R01716, EC 2.6.1.85). Catalysed by para-aminobenzoate synthetase component I: PSYCG_11845.
  4-Amino-4-deoxychorismate => 4-Aminobenzoate. 4-Amino-4-deoxychorismate <=> 4-Aminobenzoate + Pyruvate (R05553, EC 4.1.3.38). Catalysed by 4-amino-4-deoxychorismate lyase: PSYCG_00965.
  Phylloquinone => Phylloquinol. Phylloquinone + NADH + H+ <=> Phylloquinol + NAD+ (R03816, EC 1.6.5.2). Catalysed by NAD(P)H dehydrogenase (quinone): PSYCG_02985, PSYCG_05905.
  GTP => 7,8-Dihydroneopterin 3'-triphosphate. GTP + H2O <=> 7,8-Dihydroneopterin 3'-triphosphate + Formate (R00424, EC 3.5.4.16). Catalysed by GTP cyclohydrolase IA: PSYCG_07470.
  7,8-Dihydroneopterin 3'-triphosphate => 6-Pyruvoyltetrahydropterin. 7,8-Dihydroneopterin 3'-triphosphate <=> 6-Pyruvoyltetrahydropterin + Triphosphate (R04286, EC 4.2.3.12). Catalysed by 6-pyruvoyltetrahydropterin/6-carboxytetrahydropterin synthase: PSYCG_07840.
  4-Methyl-5-(2-phosphooxyethyl)thiazole + 4-Amino-5-hydroxymethyl-2-methylpyrimidine diphosphate => Thiamin monophosphate. 4-Amino-5-hydroxymethyl-2-methylpyrimidine diphosphate + 4-Methyl-5-(2-phosphooxyethyl)thiazole <=> Diphosphate + Thiamin monophosphate (R03223, EC 2.5.1.3). Catalysed by thiamine-phosphate pyrophosphorylase: PSYCG_03690.
  Menaquinone => Menaquinol. Menaquinone + H+ + NADH <=> Menaquinol + NAD+ (R02964, EC 1.6.5.2). Catalysed by NAD(P)H dehydrogenase (quinone): PSYCG_02985, PSYCG_05905.
  NAD+ => NADP+. ATP + NAD+ <=> ADP + NADP+ (R00104, EC 2.7.1.23). Catalysed by NAD+ kinase: PSYCG_08475.
  Dihydrofolate <=> Folate. Dihydrofolate + NAD+ <=> Folate + NADH + H+ (R02235, EC 1.5.1.3). Catalysed by dihydrofolate reductase: PSYCG_12505.
  Folate => Tetrahydrofolate. Tetrahydrofolate + 2 NAD+ <=> Folate + 2 NADH + 2 H+ (R00937, EC 1.5.1.3). Catalysed by dihydrofolate reductase: PSYCG_12505.
  Tetrahydrofolate <=> THF-L-glutamate. ATP + Tetrahydrofolate + L-Glutamate <=> ADP + Orthophosphate + THF-L-glutamate (R00942, EC 6.3.2.17). Catalysed by dihydrofolate synthase / folylpolyglutamate synthase: PSYCG_02630.
  Folate => Tetrahydrofolate. Tetrahydrofolate + 2 NADP+ <=> Folate + 2 NADPH + 2 H+ (R00940, EC 1.5.1.3). Catalysed by dihydrofolate reductase: PSYCG_12505.
  Dihydrofolate <=> Folate. Dihydrofolate + NADP+ <=> Folate + NADPH + H+ (R02236, EC 1.5.1.3). Catalysed by dihydrofolate reductase: PSYCG_12505.
  4-Amino-5-hydroxymethyl-2-methylpyrimidine => 4-Amino-2-methyl-5-(phosphooxymethyl)pyrimidine. ATP + 4-Amino-5-hydroxymethyl-2-methylpyrimidine <=> ADP + 4-Amino-2-methyl-5-(phosphooxymethyl)pyrimidine (R03471, EC 2.7.1.49). Catalysed by hydroxymethylpyrimidine/phosphomethylpyrimidine kinase: PSYCG_01100.
  Enzyme N6-(dihydrolipoyl)lysine <=> Enzyme N6-(lipoyl)lysine. Enzyme N6-(dihydrolipoyl)lysine + NAD+ <=> Enzyme N6-(lipoyl)lysine + NADH + H+ (R07618, EC 1.8.1.4). Catalysed by dihydrolipoyl dehydrogenase: PSYCG_00770, PSYCG_04350.
  L-Methionine => S-Adenosyl-L-methionine. Orthophosphate + Diphosphate + S-Adenosyl-L-methionine <=> ATP + L-Methionine + H2O (R00177, EC 2.5.1.6). Catalysed by S-adenosylmethionine synthetase: PSYCG_04745.
  Nicotinate => Nicotinate D-ribonucleotide. Nicotinate D-ribonucleotide + Diphosphate + ADP + Orthophosphate <=> Nicotinate + 5-Phospho-alpha-D-ribose 1-diphosphate + ATP + H2O + H+ (R01724, EC 6.3.4.21). Catalysed by nicotinate phosphoribosyltransferase: PSYCG_05695.
  Cob(I)alamin => Cobamide coenzyme. ATP + Cob(I)alamin <=> Triphosphate + Cobamide coenzyme (R01492, EC 2.5.1.17). Catalysed by cob(I)alamin adenosyltransferase: PSYCG_05255.
  Biopterin => Tetrahydrobiopterin. Tetrahydrobiopterin + 2 NADP+ <=> Biopterin + 2 NADPH + 2 H+ (R01812, EC 1.5.1.33). Catalysed by pteridine reductase: PSYCG_05220.
  3-(4-Hydroxyphenyl)pyruvate => Homogentisate. 3-(4-Hydroxyphenyl)pyruvate + Oxygen <=> Homogentisate + CO2 (R02521, EC 1.13.11.27). Catalysed by 4-hydroxyphenylpyruvate dioxygenase: PSYCG_08150.
  L-Cysteine => [Enzyme]-S-sulfanylcysteine. [Enzyme]-cysteine + L-Cysteine <=> [Enzyme]-S-sulfanylcysteine + L-Alanine (R07460, EC 2.8.1.7). Catalysed by cysteine desulfurase: PSYCG_08540.
  Octanoic acid => [Lipoyl-carrier protein E2]-N6-octanoyl-L-lysine. ATP + Octanoic acid + Lipoyl-carrier protein E2 <=> [Lipoyl-carrier protein E2]-N6-octanoyl-L-lysine + AMP + Diphosphate (R12429, EC 6.3.1.20). Catalysed by lipoate---protein ligase: lplA (PSYCG_01215).
  Biopterin => 7,8-Dihydrobiopterin. 7,8-Dihydrobiopterin + NADP+ <=> Biopterin + NADPH + H+ (R12644, EC 1.5.1.33). Catalysed by pteridine reductase: PSYCG_05220.
  7,8-Dihydrobiopterin => Tetrahydrobiopterin. Tetrahydrobiopterin + NADP+ <=> 7,8-Dihydrobiopterin + NADPH + H+ (R11765, EC 1.5.1.3, 1.5.1.33). Catalysed by dihydrofolate reductase: PSYCG_12505; pteridine reductase: PSYCG_05220.
  THF-polyglutamate <=> THF-polyglutamate. ATP + THF-polyglutamate(n) + L-Glutamate <=> ADP + Orthophosphate + THF-polyglutamate(n+1) (R04241, EC 6.3.2.17). Catalysed by dihydrofolate synthase / folylpolyglutamate synthase: PSYCG_02630.

The pathway described above: Biosynthesis of cofactors - Psychrobacter sp. G
KEGG pathway pso01240

Modules complete in this genome
  Adenine ribonucleotide biosynthesis, IMP => ADP,ATP (M00049)
  Pyrimidine ribonucleotide biosynthesis, UMP => UDP/UTP,CDP/CTP (M00052)
  NAD biosynthesis, aspartate => quinolinate => NAD (M00115)
  Glutathione biosynthesis, glutamate => glutathione (M00118)
  Coenzyme A biosynthesis, pantothenate => CoA (M00120)
  Heme biosynthesis, plants and bacteria, glutamate => heme (M00121)
  Biotin biosynthesis, pimeloyl-ACP/CoA => biotin (M00123)
  Siroheme biosynthesis, glutamyl-tRNA => siroheme (M00846)
  Lipoic acid biosynthesis, plants and bacteria, octanoyl-ACP => dihydrolipoyl-E2/H (M00881)
  Molybdenum cofactor biosynthesis, GTP => molybdenum cofactor (M00880)
